KBase model GCF_000218565.1: Amino sugar and nucleotide sugar metabolism
Organism: Afipia carboxidovorans OM5
6 reactions and 7 genes.
The model file names no subsystems; reactions are grouped by the subsystem or pathway that their identifiers have in BiGG, VMH, KEGG or MetaCyc, so a group may be only a fragment of its pathway.

reaction | equation | compartment | EC | gene rule | PMID
UDP-N-acetylmuramate:NADP+ oxidoreductase | NADP + UDP-MurNAc ⇌ NADPH + H+ + UDP-N-acetylglucosamine enolpyruvate | cytosol | 1.1.1.158, 1.3.1.98 | OCA5_RS13730 | -
Phosphoenolpyruvate:UDP-N-acetyl-D-glucosamine 1-carboxyvinyl-transferase | UDP-N-acetylglucosamine + Phosphoenolpyruvate ⇌ Phosphate + UDP-N-acetylglucosamine enolpyruvate | cytosol | 2.5.1.7 | OCA5_RS16165 | -
Acetyl-CoA:D-glucosamine-1-phosphate N-acetyltransferase | Acetyl-CoA + D-Glucosamine1-phosphate → CoA + H+ + N-Acetyl-D-glucosamine1-phosphate | cytosol | 2.3.1.157 | OCA5_RS09155 | -
UTP:N-acetyl-alpha-D-glucosamine-1-phosphate uridylyltransferase | UTP + N-Acetyl-D-glucosamine1-phosphate ⇌ PPi + UDP-N-acetylglucosamine | cytosol | 2.7.7.23 | OCA5_RS09155 | -
UDP-N-acetyl-D-glucosamine 4-epimerase | UDP-N-acetylglucosamine ⇌ UDP-N-acetyl-D-galactosamine | cytosol | 5.1.3.2, 5.1.3.7 | OCA5_RS13350 and OCA5_RS16685 | -
D-Glucosamine 1-phosphate 1,6-phosphomutase | D-Glucosamine1-phosphate ⇌ D-Glucosamine phosphate | cytosol | 5.4.2.10 | OCA5_RS04760 and OCA5_RS02910 | -

Genes: OCA5_RS13350, OCA5_RS16685, OCA5_RS13730, OCA5_RS16165, OCA5_RS09155, OCA5_RS04760, OCA5_RS02910